978_or_mb1_mdr_rdr_dp_mb2_lib_bz_fix (JorgeAEP/JorgeEspejel_MasterThesis): Alternate Carbon, Levulinate Metabolism
Organism: an organism or community that the file does not name
7 reactions and 3 genes.
The model file names no subsystems; reactions are grouped by the subsystem or pathway that their identifiers have in BiGG, VMH, KEGG or MetaCyc, so a group may be only a fragment of its pathway.

1. Levulinate CoA ligase (LEVUACOAL)
   4 Oxopentanoate + ATP + CoA => 4 Oxopentanoyl CoA + AMP + Diphosphate  (cytosol)
   Genes: JMOCGI_00737

2. 4 Oxopentanoyl CoA 4 dehydrogenase (NAD) (4OXPTCOADHx)
   4 Oxopentanoyl CoA + H+ + NADH => 4 Hydroxypentanoyl CoA + NAD+  (cytosol)
   Genes: JMOCGI_01945

3. 4 Hydroxypentanoyl CoA kinase (4HPTNCOAK)
   4 Hydroxypentanoyl CoA + ATP => 4 Phosphooxypentanoyl CoA + ADP + H+  (cytosol)

4. 4 (Phosphooxy pentanoyl CoA mutase (4POPCOAM)
   4 Phosphooxypentanoyl CoA => 3 Pentenoyl CoA + Phosphate  (cytosol)
   Genes: JMOCGI_01942

5. 4 (Phosphooxy pentanoyl CoA mutase (4POPCOAM2)
   3 Pentenoyl CoA <=> 2 Pentenoyl CoA  (cytosol)
   Genes: JMOCGI_01942

6. 4 (Phosphooxy pentanoyl CoA mutase (4POPCOAM3)
   2 Pentenoyl CoA + H2O => 3-Hydroxypentoyl-CoA  (cytosol)
   Genes: JMOCGI_01942

7. 4 Oxopentanoyl CoA 4 dehydrogenase (NADP) (4OXPTCOADHy)
   4 Oxopentanoyl CoA + H+ + NADPH => 4 Hydroxypentanoyl CoA + NADP+  (cytosol)
   Genes: JMOCGI_01945